A KEGG organism pathway
Organism: Aeromonas hydrophila AH10 (Prokaryotes > Bacteria > other Gammaproteobacteria > Aeromonas)
Genes are placed on KEGG's reference pathway by orthology. The organism may not use every step.

Reactions:
* 3-Oxo-OPC8-CoA => OPC6-CoA. OPC6-CoA + Acetyl-CoA <=> CoA + 3-Oxo-OPC8-CoA (R07891, EC 2.3.1.16). Catalysed by acetyl-CoA acyltransferase: VU14_10165, fadA (VU14_21780).
* 3-Oxo-OPC6-CoA => OPC4-CoA. OPC4-CoA + Acetyl-CoA <=> CoA + 3-Oxo-OPC6-CoA (R07895, EC 2.3.1.16). Catalysed by acetyl-CoA acyltransferase: VU14_10165, fadA.
* 3-Oxo-OPC4-CoA => (+)-7-Isojasmonic acid CoA. (+)-7-Isojasmonic acid CoA + Acetyl-CoA <=> CoA + 3-Oxo-OPC4-CoA (R07899, EC 2.3.1.16). Catalysed by acetyl-CoA acyltransferase: VU14_10165, fadA.

Name of this pathway: alpha-Linolenic acid metabolism - Aeromonas hydrophila AH10
KEGG pathway ahi00592
Class: Metabolism > Lipid metabolism
